Transport in an organism or community that the file does not name
Subsystem of LF_bin_17_pep (JianfengLiu1/Biohydrogen_GEMs_iMeta), a genome-scale metabolic model of an organism or community that the file does not name. It holds 73 reactions and 29 genes.
The model file names no subsystems; reactions are grouped by the subsystem or pathway that their identifiers have in BiGG, VMH, KEGG or MetaCyc, so a group may be only a fragment of its pathway.

1. Dipeptide transport via ABC system ala-gln (ALAGLNtr)
   Ala-Gln [extracellular space] + ATP [cytosol] + H2O [cytosol] => ADP [cytosol] + Ala-Gln [cytosol] + H+ [cytosol] + Phosphate [cytosol]

2. Dipeptide transport via ABC system ala-gly (ALAGLYtr)
   L-alanylglycine [extracellular space] + ATP [cytosol] + H2O [cytosol] => ADP [cytosol] + L-alanylglycine [cytosol] + H+ [cytosol] + Phosphate [cytosol]

3. Dipeptide transport via ABC system ala-his (ALAHIStr)
   Ala-His [extracellular space] + ATP [cytosol] + H2O [cytosol] => ADP [cytosol] + Ala-His [cytosol] + H+ [cytosol] + Phosphate [cytosol]

4. Dipeptide transport via ABC system ala-leu (ALALEUt)
   Ala-Leu [extracellular space] + ATP [cytosol] + H2O [cytosol] => ADP [cytosol] + Ala-Leu [cytosol] + H+ [cytosol] + Phosphate [cytosol]

5. Dipeptide transport via ABC system ala-thr (ALATHRtr)
   Ala-L-Thr-L [extracellular space] + ATP [cytosol] + H2O [cytosol] => ADP [cytosol] + Ala-L-Thr-L [cytosol] + H+ [cytosol] + Phosphate [cytosol]

6. L-alanine transport via ABC system (ALAabc)
   L-Alanine [extracellular space] + ATP [cytosol] + H2O [cytosol] => ADP [cytosol] + L-Alanine [cytosol] + H+ [cytosol] + Phosphate [cytosol]
   Genes: LF_bin_17_GM001018 and LF_bin_17_GM001019 and LF_bin_17_GM001020 and LF_bin_17_GM001021
   MetaNetX MNXR95703

7. AMP transport inout via proton symport (AMPt6)
   AMP [extracellular space] + H+ [extracellular space] => AMP [cytosol] + H+ [cytosol]
   MetaNetX MNXR95831

8. L-aspartate transport via ABC system (ASPabc), EC 3.6.3.21
   L-Aspartate [extracellular space] + ATP [cytosol] + H2O [cytosol] => ADP [cytosol] + L-Aspartate [cytosol] + H+ [cytosol] + Phosphate [cytosol]
   Genes: LF_bin_17_GM000499
   Rhea 29039, 29040; MetaNetX MNXR96103

9. Calcium efflux  via ABC system (CA2abc1), EC 3.6.3.8
   ATP [cytosol] + Calcium [cytosol] + H2O [cytosol] => ADP [cytosol] + Calcium [extracellular space] + H+ [cytosol] + Phosphate [cytosol]
   Genes: LF_bin_17_GM001408
   Rhea 18105, 18106; MetaNetX MNXR96435

10. CMP transport inout via proton symport (CMPt6)
   CMP [extracellular space] + H+ [extracellular space] => CMP [cytosol] + H+ [cytosol]
   MetaNetX MNXR96805

11. Copper transport via ABC system (Cuabc), EC 3.6.3.4
   ATP [cytosol] + Copper [extracellular space] + H2O [cytosol] => ADP [cytosol] + Copper [cytosol] + H+ [cytosol] + Phosphate [cytosol]
   Rhea 10376, 10377; MetaNetX MNXR96952

12. Dodecanoate transport via proton symport (DDCAt2pp)
   Dodecanoate (n-C12:0) [periplasm] + H+ [periplasm] => Dodecanoate (n-C12:0) [cytosol] + H+ [cytosol]
   MetaNetX MNXR97210

13. Dipeptide transport via ABC system  ala asp (DIPEPabc1)
   Ala L asp L [extracellular space] + ATP [cytosol] + H2O [cytosol] => ADP [cytosol] + Ala L asp L [cytosol] + H+ [cytosol] + Phosphate [cytosol]
   Rhea 37263, 37264; MetaNetX MNXR97467

14. Dipeptide transport via ABC system  gly glu (DIPEPabc10)
   ATP [cytosol] + Gly glu L [extracellular space] + H2O [cytosol] => ADP [cytosol] + Gly glu L [cytosol] + H+ [cytosol] + Phosphate [cytosol]
   MetaNetX MNXR97468

15. Dipeptide transport via ABC system  met ala (DIPEPabc12)
   ATP [cytosol] + H2O [cytosol] + Met L ala L C8H16N2O3S [extracellular space] => ADP [cytosol] + H+ [cytosol] + Met L ala L C8H16N2O3S [cytosol] + Phosphate [cytosol]
   MetaNetX MNXR97470

16. Dipeptide transport via ABC system  gly asp (DIPEPabc13)
   ATP [cytosol] + Gly asp L [extracellular space] + H2O [cytosol] => ADP [cytosol] + Gly asp L [cytosol] + H+ [cytosol] + Phosphate [cytosol]
   MetaNetX MNXR142734

17. Dipeptide transport via ABC system  gly pro L (DIPEPabc14)
   ATP [cytosol] + Gly pro L C7H12N2O3 [extracellular space] + H2O [cytosol] => ADP [cytosol] + Gly pro L C7H12N2O3 [cytosol] + H+ [cytosol] + Phosphate [cytosol]
   MetaNetX MNXR97472

18. Dipeptide transport via ABC system  ala glu (DIPEPabc3)
   Ala L glu L [extracellular space] + ATP [cytosol] + H2O [cytosol] => ADP [cytosol] + Ala L glu L [cytosol] + H+ [cytosol] + Phosphate [cytosol]
   MetaNetX MNXR97474

19. Dipeptide transport via ABC system  gly asn (DIPEPabc8)
   ATP [cytosol] + Gly asn L [extracellular space] + H2O [cytosol] => ADP [cytosol] + Gly asn L [cytosol] + H+ [cytosol] + Phosphate [cytosol]
   MetaNetX MNXR97479

20. Fructose 6 phosphate transport via phosphate antiport (F6Pt6_2)
   D-Fructose 6-phosphate [extracellular space] + 2 Phosphate [cytosol] => D-Fructose 6-phosphate [cytosol] + 2 Phosphate [extracellular space]
   MetaNetX MNXR99079

21. Iron (II) transport via ABC system (FE2abc)
   ATP [cytosol] + Fe2+ [extracellular space] + H2O [cytosol] => ADP [cytosol] + Fe2+ [cytosol] + H+ [cytosol] + Phosphate [cytosol]
   Genes: LF_bin_17_GM000189
   MetaNetX MNXR99504

22. Iron (III) transport via ABC system (FE3abc), EC 3.6.3.30
   ATP [cytosol] + Iron (Fe3+) [extracellular space] + H2O [cytosol] => ADP [cytosol] + Iron (Fe3+) [cytosol] + H+ [cytosol] + Phosphate [cytosol]
   Genes: LF_bin_17_GM001167
   Rhea 12332, 12333; MetaNetX MNXR99525

23. Iron  III  dicitrate transport via ABC system (FEDCabc)
   ATP [cytosol] + 2 Citrate [extracellular space] + Iron (Fe3+) [extracellular space] + H2O [cytosol] => ADP [cytosol] + 2 Citrate [cytosol] + Iron (Fe3+) [cytosol] + H+ [cytosol] + Phosphate [cytosol]
   MetaNetX MNXR99538

24. Formate transport in via proton symport (FORt2)
   Formate [extracellular space] + H+ [extracellular space] => Formate [cytosol] + H+ [cytosol]
   Genes: LF_bin_17_GM001026
   MetaNetX MNXR99621

25. Galactose transport via PTS (GALpts)
   D-Galactose [extracellular space] + Phosphoenolpyruvate [cytosol] <=> D-Galactose 6-phosphate [cytosol] + Pyruvate [cytosol]

26. L-glutamate transport via ABC system (GLUabc), EC 3.6.3.21
   ATP [cytosol] + L-Glutamate [extracellular space] + H2O [cytosol] => ADP [cytosol] + L-Glutamate [cytosol] + H+ [cytosol] + Phosphate [cytosol]
   Genes: LF_bin_17_GM000499
   Rhea 29035, 29036; MetaNetX MNXR100299

27. Glycine betaine transport via ABC system (GLYBabc)
   ATP [cytosol] + Glycine betaine [extracellular space] + H2O [cytosol] => ADP [cytosol] + Glycine betaine [cytosol] + H+ [cytosol] + Phosphate [cytosol]
   Genes: LF_bin_17_GM000235 and LF_bin_17_GM000236
   Rhea 32783, 32784; MetaNetX MNXR100314

28. Gly-Cys ABC transporters (GLYCYSabc)
   ATP [cytosol] + Gly-Cys [extracellular space] + H2O [cytosol] => ADP [cytosol] + Gly-Cys [cytosol] + Phosphate [cytosol]

29. Dipeptide transport via ABC system gly-gln (GLYGLNtr)
   ATP [cytosol] + Gly-Gln [extracellular space] + H2O [cytosol] => ADP [cytosol] + Gly-Gln [cytosol] + H+ [cytosol] + Phosphate [cytosol]

30. Tripeptide transport (GLYGLYGLNtr)
   ATP [cytosol] + Glycine-glycine-glutamine tripeptide [extracellular space] + H2O [cytosol] => ADP [cytosol] + Glycine-glycine-glutamine tripeptide [cytosol] + H+ [cytosol] + Phosphate [cytosol]

31. Gly-Leu ABC transporters (GLYLEUtr)
   ATP [cytosol] + Gly-Leu [extracellular space] + H2O [cytosol] => ADP [cytosol] + Gly-Leu [cytosol] + Phosphate [cytosol]

32. Dipeptide transport via ABC system gly-met (GLYMETtr)
   ATP [cytosol] + Gly-Met [extracellular space] + H2O [cytosol] => ADP [cytosol] + Gly-Met [cytosol] + H+ [cytosol] + Phosphate [cytosol]

33. Gly-Phe ABC transporters (GLYPHEtr)
   ATP [cytosol] + Gly-Phe [extracellular space] + H2O [cytosol] => ADP [cytosol] + Gly-Phe [cytosol] + Phosphate [cytosol]

34. Gly-Try ABC transporters (GLYTYRabc)
   ATP [cytosol] + Gly-Tyr [extracellular space] + H2O [cytosol] => ADP [cytosol] + Gly-Tyr [cytosol] + Phosphate [cytosol]

35. GMP transport inout via proton symport (GMPt6)
   GMP [extracellular space] + H+ [extracellular space] => GMP [cytosol] + H+ [cytosol]
   MetaNetX MNXR100385

36. Glutathione transport (GTHRDt2_1)
   ATP [cytosol] + Reduced glutathione [extracellular space] + H2O [cytosol] => ADP [cytosol] + Reduced glutathione [cytosol] + H+ [cytosol] + Phosphate [cytosol]
   Genes: LF_bin_17_GM000499

37. Bicarbonate transport via ABC (HCO3abc)
   ATP [cytosol] + H2O [cytosol] + Bicarbonate [extracellular space] => ADP [cytosol] + H+ [cytosol] + Bicarbonate [cytosol] + Phosphate [cytosol]
   Genes: LF_bin_17_GM000598
   MetaNetX MNXR96227

38. Hydroxymethl pyrimidine phosphate ABC transport (HMPPtr)
   4-Amino-5-hydroxymethyl-2-methylpyrimidine [extracellular space] + ATP [cytosol] + H2O [cytosol] => 4-Amino-5-hydroxymethyl-2-methylpyrimidine [cytosol] + ADP [cytosol] + H+ [cytosol] + Phosphate [cytosol]
   Genes: LF_bin_17_GM000625

39. L-isoleucine transport via ABC system (ILEabc)
   ATP [cytosol] + H2O [cytosol] + L-Isoleucine [extracellular space] => ADP [cytosol] + H+ [cytosol] + L-Isoleucine [cytosol] + Phosphate [cytosol]
   Genes: LF_bin_17_GM001018 and LF_bin_17_GM001019 and LF_bin_17_GM001020 and LF_bin_17_GM001021
   Rhea 29819, 29820; MetaNetX MNXR100821

40. L-leucine transport via ABC system (LEUabc)
   ATP [cytosol] + H2O [cytosol] + L-Leucine [extracellular space] => ADP [cytosol] + H+ [cytosol] + L-Leucine [cytosol] + Phosphate [cytosol]
   Genes: LF_bin_17_GM001018 and LF_bin_17_GM001019 and LF_bin_17_GM001020 and LF_bin_17_GM001021
   Rhea 29807, 29808; MetaNetX MNXR101054

41. L-leucine transport in via sodium symport (LEUt4rpp)
   L-Leucine [periplasm] + Sodium [periplasm] <=> L-Leucine [cytosol] + Sodium [cytosol]
   Rhea 29263, 29264; MetaNetX MNXR101056

42. Tripeptide transport (LYSGLUGLYtr)
   ATP [cytosol] + H2O [cytosol] + Lysine-glutamine-glycine tripeptide [extracellular space] => ADP [cytosol] + H+ [cytosol] + Lysine-glutamine-glycine tripeptide [cytosol] + Phosphate [cytosol]

43. MAN1P transport inout via proton symport (MAN1Pt6)
   H+ [extracellular space] + D-Mannose 1-phosphate [extracellular space] <=> H+ [cytosol] + D-Mannose 1-phosphate [cytosol]
   MetaNetX MNXR101377

44. D-methionine transport via ABC system (METDabc)
   ATP [cytosol] + H2O [cytosol] + D-Methionine [extracellular space] => ADP [cytosol] + H+ [cytosol] + D-Methionine [cytosol] + Phosphate [cytosol]
   Genes: LF_bin_17_GM000229
   Rhea 29767, 29768; MetaNetX MNXR101472

45. L methionine R oxide transport via ABC system (METSRabc)
   ATP [cytosol] + H2O [cytosol] + L methionine R oxide [extracellular space] => ADP [cytosol] + H+ [cytosol] + L methionine R oxide [cytosol] + Phosphate [cytosol]
   Genes: LF_bin_17_GM000229
   MetaNetX MNXR101487

46. L methionine S oxide transport via ABC system (METSabc)
   ATP [cytosol] + H2O [cytosol] + L Methionine S oxide [extracellular space] => ADP [cytosol] + H+ [cytosol] + L Methionine S oxide [cytosol] + Phosphate [cytosol]
   Genes: LF_bin_17_GM000229
   MetaNetX MNXR101482

47. L-methionine transport via ABC system (METabc)
   ATP [cytosol] + H2O [cytosol] + L-Methionine [extracellular space] => ADP [cytosol] + H+ [cytosol] + L-Methionine [cytosol] + Phosphate [cytosol]
   Genes: LF_bin_17_GM000229
   Rhea 29779, 29780; MetaNetX MNXR101489

48. Magnesium transport in/out via permease (no H+) (MGt5)
   Magnesium [cytosol] <=> Magnesium [extracellular space]
   Genes: LF_bin_17_GM000482 or LF_bin_17_GM000919
   Rhea 29827, 29828; MetaNetX MNXR101507

49. Manganese transport in via proton symport (MNt2)
   H+ [extracellular space] + Manganese [extracellular space] => H+ [cytosol] + Manganese [cytosol]
   Rhea 29007, 29008; MetaNetX MNXR101681

50. Nickel transport via ABC system (NIabc), EC 3.6.3.24
   ATP [cytosol] + H2O [cytosol] + Nickel [extracellular space] => ADP [cytosol] + H+ [cytosol] + Nickel [cytosol] + Phosphate [cytosol]
   Genes: LF_bin_17_GM000499
   Rhea 15557, 15558; MetaNetX MNXR101959

51. Tripeptide Opp3 transport (PROHISGLUtr)
   ATP [cytosol] + H2O [cytosol] + Proline-histidine-glutamine tripeptide [extracellular space] => ADP [cytosol] + H+ [cytosol] + Phosphate [cytosol] + Proline-histidine-glutamine tripeptide [cytosol]

52. L-proline transport via ABC system (PROabc)
   ATP [cytosol] + H2O [cytosol] + L-Proline [extracellular space] => ADP [cytosol] + H+ [cytosol] + Phosphate [cytosol] + L-Proline [cytosol]
   Genes: LF_bin_17_GM000235 and LF_bin_17_GM000236
   Rhea 29815, 29816; MetaNetX MNXR103210

53. Putrescine transport via ABC system (PTRCabc), EC 3.6.3.31
   ATP [cytosol] + H2O [cytosol] + Putrescine [extracellular space] => ADP [cytosol] + H+ [cytosol] + Phosphate [cytosol] + Putrescine [cytosol]
   Genes: LF_bin_17_GM001080
   Rhea 29995, 29996; MetaNetX MNXR103338

54. Riboflavin transport in via proton symport (RIBFLVt2)
   H+ [extracellular space] + Riboflavin C17H20N4O6 [extracellular space] => H+ [cytosol] + Riboflavin C17H20N4O6 [cytosol]
   MetaNetX MNXR104030

55. Tripeptide transport (SERGLUGLNtr)
   ATP [cytosol] + H2O [cytosol] + Serine-glutamine-glycine tripeptide [extracellular space] => ADP [cytosol] + H+ [cytosol] + Phosphate [cytosol] + Serine-glutamine-glycine tripeptide [cytosol]

56. Siderophore Mediated Iron Acquisition: Staphyloferrin B transport via ABC (SMIA2abc)
   ATP [cytosol] + H2O [cytosol] + Iron bound extracellular staphyloferrin A [extracellular space] => ADP [cytosol] + Fe2+ [cytosol] + H+ [cytosol] + Phosphate [cytosol] + Staphyloferrin A [cytosol]
   Genes: LF_bin_17_GM000189

57. Siderophore Mediated Iron Acquisition: Staphyloferrin A export (SMIA1Eabc)
   ATP [cytosol] + H2O [cytosol] + Staphyloferrin A [cytosol] => ADP [cytosol] + H+ [cytosol] + Phosphate [cytosol] + Staphyloferrin A [extracellular space]
   Genes: LF_bin_17_GM000189

58. Sulfate transport via ABC system (SULabc), EC 3.6.3.25
   ATP [cytosol] + H2O [cytosol] + Sulfate [extracellular space] => ADP [cytosol] + H+ [cytosol] + Phosphate [cytosol] + Sulfate [cytosol]
   Genes: LF_bin_17_GM001472 or (LF_bin_17_GM001256 and LF_bin_17_GM001257) or (LF_bin_17_GM001256 and LF_bin_17_GM001477) or (LF_bin_17_GM001257 and LF_bin_17_GM001472) or (LF_bin_17_GM001257 and LF_bin_17_GM001476) or (LF_bin_17_GM001476 and LF_bin_17_GM001477)
   Rhea 10192, 10193; MetaNetX MNXR104655

59. Taurine transport via ABC system (TAURabc), EC 3.6.3.36
   ATP [cytosol] + H2O [cytosol] + Taurine [extracellular space] => ADP [cytosol] + H+ [cytosol] + Phosphate [cytosol] + Taurine [cytosol]
   Genes: LF_bin_17_GM000598 or (LF_bin_17_GM000598 and LF_bin_17_GM000599)
   Rhea 14613, 14614; MetaNetX MNXR104732

60. Thiamine transport via ABC system (THMabc)
   ATP [cytosol] + H2O [cytosol] + Thiamin [extracellular space] => ADP [cytosol] + H+ [cytosol] + Phosphate [cytosol] + Thiamin [cytosol]
   Genes: LF_bin_17_GM000625
   MetaNetX MNXR138862

61. L threonine reversible transport via proton symport (THRt2r)
   H+ [extracellular space] + L-Threonine [extracellular space] => H+ [cytosol] + L-Threonine [cytosol]
   Rhea 28883, 28884; MetaNetX MNXR104850

62. L tryptophan reversible transport via proton symport (TRPt2r)
   H+ [extracellular space] + L-Tryptophan [extracellular space] => H+ [cytosol] + L-Tryptophan [cytosol]
   Rhea 28879, 28880; MetaNetX MNXR104950

63. Thiosulfate transport via ABC system (TSULabc), EC 3.6.3.25
   ATP [cytosol] + H2O [cytosol] + Thiosulfate [extracellular space] => ADP [cytosol] + H+ [cytosol] + Phosphate [cytosol] + Thiosulfate [cytosol]
   Genes: LF_bin_17_GM001472 or (LF_bin_17_GM001256 and LF_bin_17_GM001257) or (LF_bin_17_GM001256 and LF_bin_17_GM001477) or (LF_bin_17_GM001257 and LF_bin_17_GM001476) or (LF_bin_17_GM001476 and LF_bin_17_GM001477)
   Rhea 29871, 29872; MetaNetX MNXR104964

64. L-valine transport via ABC system (VALabc)
   ATP [cytosol] + H2O [cytosol] + L-Valine [extracellular space] => ADP [cytosol] + H+ [cytosol] + Phosphate [cytosol] + L-Valine [cytosol]
   Genes: LF_bin_17_GM001018 and LF_bin_17_GM001019 and LF_bin_17_GM001020 and LF_bin_17_GM001021
   Rhea 29803, 29804; MetaNetX MNXR105187

65. Acetoin transport via ABC system (ACTNabc)
   R Acetoin [extracellular space] + ATP [cytosol] + H2O [cytosol] => R Acetoin [cytosol] + ADP [cytosol] + H+ [cytosol] + Phosphate [cytosol]
   Genes: LF_bin_17_GM000172 or LF_bin_17_GM000908
   MetaNetX MNXR95424

66. Acetoin efflux  via ABC system (ACTNabc1)
   R Acetoin [cytosol] + ATP [cytosol] + H2O [cytosol] => R Acetoin [extracellular space] + ADP [cytosol] + H+ [cytosol] + Phosphate [cytosol]
   Genes: LF_bin_17_GM000908
   MetaNetX MNXR95425

67. Cobalt (Co+2) transport via diffusion (extracellular to cytoplasm) (COBALTt5)
   Co2+ [cytosol] <=> Co2+ [extracellular space]
   Genes: LF_bin_17_GM000482
   Rhea 28578, 28579; MetaNetX MNXR96821

68. Cobalt transport via ABC system (COabc)
   ATP [cytosol] + Co2+ [extracellular space] + H2O [cytosol] => ADP [cytosol] + Co2+ [cytosol] + H+ [cytosol] + Phosphate [cytosol]
   Genes: LF_bin_17_GM001338 or (LF_bin_17_GM000128 and LF_bin_17_GM000129 and LF_bin_17_GM000130)
   Rhea 32779, 32780; MetaNetX MNXR96862

Boundary reactions, extracellular space, both ways: 4-Hydroxy-benzyl alcohol; Chloride; Dihydroxyacetone.

Boundary reactions, cytosol, both ways: Benzaldehyde.

Boundary reactions, extracellular space, leaves the system: Folate.